Path2Models BMID000000141945: Steroid degradation
Organism: Waddlia chondrophila (strain ATCC VR-1470 / WSU 86-1044)
6 reactions and 1 gene.
The model assigns no subsystems; reactions are grouped by the KEGG pathway of their KEGG reaction, so a group may be only a fragment of its pathway. Arrows are two-way because the pipeline did not curate directions.

reaction | equation | compartment | EC | gene rule | PMID
MNXR61251_i: 4,5:9,10-diseco-3-hydroxy-5,9,17-trioxoandrosta-1(10),2-diene-4-oate hydrolase ( (2Z,4Z)-2-hydroxyhexa-2,4-dienoate-forming) | H2O + 3-Hydroxy-5,9,17-trioxo-4,5:9,10-disecoandrosta-1(10),2-dien-4-oate ⇌ H(+) + 2-Hydroxy-cis-hex-2,4-dienoate + 9,17-dioxo-1,2,3,4,10,19-hexanorandrostan-5-oate | intracellular | 3.7.1.17 | - | -
MNXR56775_i: 3,4-Dihydroxy-9,10-secoandrosta-1,3,5(10)-triene-9,17-dione:oxygen 4,5-oxidoreductase (decyclizing) | H(+) + 3-Hydroxy-5,9,17-trioxo-4,5:9,10-disecoandrosta-1(10),2-dien-4-oate ⇌ 3,4-dihydroxy-9,10-secoandrosta-1,3,5(10)-triene-9,17-dione + dioxygen | intracellular | 1.13.11.25 | - | -
MNXR61233_i: 3-hydroxy-9,10-secoandrosta-1,3,5(10)-triene-9,17-dione,FMNH2:oxygen oxidoreductase | H(+) + H2O + 3,4-dihydroxy-9,10-secoandrosta-1,3,5(10)-triene-9,17-dione + flavin mononucleotide ⇌ FMNH2 + dioxygen + 3-hydroxy-9,10-secoandrosta-1,3,5(10)-triene-9,17-dione | intracellular | 1.14.14.12 | - | -
MNXR19078_i: R09885 | 3-hydroxy-9,10-secoandrosta-1,3,5(10)-triene-9,17-dione ⇌ 9alpha-hydroxyandrosta-1,4-diene-3,17-dione | intracellular | - | - | -
MNXR19062_i: androsta-1,4-diene-3,17-dione,NADH:oxygen oxidoreductase (9alpha-hydroxylating) | H2O + 9alpha-hydroxyandrosta-1,4-diene-3,17-dione + NAD(+) ⇌ H(+) + NADH(2-) + androsta-1,4-diene-3,17-dione + dioxygen | intracellular | 1.14.13.142 | MetaCyc_GHGA_468_MONOMER | -
MNXR58216_i: androstenedione:acceptor Delta1-oxidoreductase | androstenedione + an oxidized electron acceptor ⇌ AH2 + androsta-1,4-diene-3,17-dione | intracellular | 1.3.99.4 | - | -